Pathway: Cornified envelope formation - Sphingomonas sp. NIBR02145
KEGG pathway spnb04382
Organism: Sphingomonas sp. NIBR02145 (Prokaryotes > Bacteria > Alphaproteobacteria > Sphingomonas)
Genes are placed on KEGG's reference pathway by orthology. The organism may not use every step.
Only part of this genome's gene assignments is listed here.
Class: Organismal Systems > Development and regeneration

## Genes
* hutH (O3305_09685): histidine ammonia-lyase [K01745; EC 4.3.1.3]
